AGORA2 Clostridium botulinum NCTC 2916: Glutamate metabolism
Organism: Clostridium botulinum NCTC 2916
8 reactions and 21 genes.

1. glutamate racemase, EC 5.1.1.3
   D-Glutamate <=> L-glutamate  (cytosol)
   Genes: (WP_003359403.1 or CBN_RS17755) or (CBN_RS15095 or WP_003358942.1)

2. ATP:L-glutamate 1-phosphotransferase
   ATP + L-glutamate + H+ <=> ADP + L-Glutamyl 1-phosphate  (cytosol)
   Genes: WP_003356772.1 or CBN_RS00845

3. Glutamine Synthetase, EC 6.3.1.2
   ATP + L-glutamate + Ammonium => ADP + L-glutamine + H+ + phosphate  (cytosol)
   Genes: WP_003359415.1 or CBN_RS17760

4. L-Glutamine:D-glutamyl-peptide 5-glutamyltransferase
   D-Glutamyl-peptide + L-glutamine <=> 5-L-Glutamyl-D-glutamyl-peptide + Ammonium  (cytosol)
   Genes: CBN_RS16335 or WP_004440497.1

5. glutaminase, EC 1.4.1.13, 1.4.7.1, 3.5.1.2, 3.5.1.38, 4.3.3.6, 6.3.4.2, 6.3.5.2, 6.3.5.4, 6.3.5.5
   L-glutamine + H2O => L-glutamate + Ammonium  (cytosol)
   Genes: (WP_003357868.1 or CBN_RS08930) or CBN_RS02480

6. Glutamate Decarboxylase, EC 4.1.1.15
   L-glutamate + H+ => 4-Aminobutanoate + CO2  (cytosol)
   Genes: (WP_003358836.1 or CBN_RS15120) or (CBN_RS10830 or WP_003357785.1)

7. glutamate dehydrogenase (NAD), EC 1.4.1.4
   L-glutamate + H2O + NAD+ => 2-Oxoglutarate + H+ + NADH + Ammonium  (cytosol)
   Genes: CBN_RS14535

8. L-Glutamate:NADP+ oxidoreductase (transaminating), EC 1.4.1.13
   2 L-glutamate + NADP+ <=> 2-Oxoglutarate + L-glutamine + H+ + NADPH  (cytosol)
   Genes: (CBN_RS14160 or CBN_RS07955) and CBN_RS09405

Genes: WP_003356772.1, CBN_RS00845, WP_003359415.1, CBN_RS17760, WP_003358836.1, CBN_RS15120, CBN_RS10830, WP_003357785.1, CBN_RS14535, CBN_RS16335, WP_004440497.1, WP_003357868.1, CBN_RS08930, CBN_RS02480, CBN_RS14160, CBN_RS07955, CBN_RS09405, WP_003359403.1, CBN_RS17755, CBN_RS15095, WP_003358942.1